N10-formyl-tetrahydrofolate biosynthesis in an organism or community that the file does not name
Subsystem of GCA_001025215.1 (dienerlab/2026_strain_course), a genome-scale metabolic model of an organism or community that the file does not name. It holds 15 reactions and 7 genes.

- Homocysteine + 5-Methyltetrahydrofolate → L-Methionine + Tetrahydrofolate in the cytosol. 5-Methyltetrahydrofolate:L-homocysteine S-methyltransferase (EC 2.1.1.13), no gene assigned. KEGG R00946; MetaNetX MNXR101481.
- NAD + Tetrahydrofolate ⇌ H+ + NADH + Dihydrofolate in the cytosol. 5,6,7,8-Tetrahydrofolate:NAD+ oxidoreductase (EC 1.5.1.3), encoded by AP012330_1_405. KEGG R00936; MetaNetX MNXR97402.
- NADP + Tetrahydrofolate ⇌ H+ + NADPH + Dihydrofolate in the cytosol. 5,6,7,8-Tetrahydrofolate:NADP+ oxidoreductase (EC 1.5.1.3), encoded by AP012330_1_405. KEGG R00939; MetaNetX MNXR97401.
- NAD + Dihydrofolate ⇌ H+ + NADH + Folate in the cytosol. Dihydrofolate:NAD+ oxidoreductase (EC 1.5.1.3), encoded by AP012330_1_405. KEGG R02235; MetaNetX MNXR97399.
- H+ + NADPH + Folate → NADP + Dihydrofolate in the cytosol. Dihydrofolate:NADP+ oxidoreductase (EC 1.5.1.3), encoded by AP012330_1_405. KEGG R02236; MetaNetX MNXR97400.
- 2 H+ + 2 NADPH + Folate → 2 NADP + Tetrahydrofolate in the cytosol. 5,6,7,8-tetrahydrofolate:NADP+ oxidoreductase (EC 1.5.1.3), encoded by AP012330_1_405. KEGG R00940; MetaNetX MNXR104810.
- H2O + Glycine + 5-10-Methylenetetrahydrofolate ⇌ L-Serine + Tetrahydrofolate in the cytosol. 5,10-Methylenetetrahydrofolate:glycine hydroxymethyltransferase (EC 2.1.2.1), encoded by AP012330_1_1001. KEGG R00945; MetaNetX MNXR100142.
- L-Serine + H4MPT → H2O + Glycine + 5,10-Methylenetetrahydromethanopterin in the cytosol. 5,10-methylenetetrahydromethanopterin:glycine hydroxymethyltransferase (EC 2.1.2.1), encoded by AP012330_1_1001. Closed in the default model.
- NAD + Glycine + Tetrahydrofolate → CO2 + NADH + NH3 + 5-10-Methylenetetrahydrofolate in the cytosol. glycine synthase (EC 1.8.1.4), encoded by AP012330_1_1051 or AP012330_1_1459. KEGG R01221; MetaNetX MNXR100330.
- NADP + 5-10-Methylenetetrahydrofolate ⇌ NADPH + 5-10-Methenyltetrahydrofolate in the cytosol. 5,10-methylenetetrahydrofolate:NADP+ oxidoreductase (EC 1.5.1.5), encoded by AP012330_1_745. KEGG R01220; MetaNetX MNXR101749.
- H2O + 5-10-Methenyltetrahydrofolate ⇌ H+ + 10-Formyltetrahydrofolate in the cytosol. 5,10-Methenyltetrahydrofolate 5-hydrolase(decyclizing) (EC 3.5.4.9), encoded by AP012330_1_745. KEGG R01655; MetaNetX MNXR101748.
- 5-10-Methylenetetrahydrofolate + dUMP → Dihydrofolate + dTMP in the cytosol. 5,10-Methylenetetrahydrofolate:dUMP C-methyltransferase (EC 2.1.1.45), encoded by AP012330_1_404. KEGG R02101; MetaNetX MNXR104889.
- 5-10-Methylenetetrahydrofolate + dUMP + FMNH2 ⇌ H+ + FMN + Tetrahydrofolate + dTMP in the cytosol. TMDSf (EC 2.1.1.45), encoded by AP012330_1_404.
- 2 H+ + 2 NADH + Folate → 2 NAD + Tetrahydrofolate in the cytosol. 5,6,7,8-Tetrahydrofolate:NAD+ oxidoreductase (EC 1.5.1.3), encoded by AP012330_1_405. KEGG R00937; MetaNetX MNXR104809.
- 5-Methyltetrahydropteroyltri-L-glutamate + Selenohomocysteine ⇌ Tetrahydropteroyltri-L-glutamate + Selenomethionine in the cytosol. 5-methyltetrahydropteroyltri-L-glutamate:L-selenohomocysteine Se-methyltransferase (EC 2.1.1.14), encoded by AP012330_1_852.